# Xylene degradation - Burkholderia multivorans ATCC BAA-247
KEGG pathway bmul00622
Organism: Burkholderia multivorans ATCC BAA-247 (Prokaryotes > Bacteria > Betaproteobacteria > Burkholderia)
The steps and any description are KEGG's general ones. This genome's genes are matched to them by orthology.
Class: Metabolism > Xenobiotics biodegradation and metabolism

Benzoate degradation, benzoate => catechol / methylbenzoate => methylcatechol (module M00551, complete in this genome):
1) Benzoate => (1R,6S)-1,6-Dihydroxycyclohexa-2,4-diene-1-carboxylate. Benzoate + NADH + H+ + Oxygen <=> (1R,6S)-1,6-Dihydroxycyclohexa-2,4-diene-1-carboxylate + NAD+ (R05621, EC 1.14.12.10). Catalysed by benzoate/toluate 1,2-dioxygenase subunit alpha: NP80_3316; benzoate/toluate 1,2-dioxygenase subunit beta: benB (NP80_3315); benzoate/toluate 1,2-dioxygenase reductase component: NP80_3314.
2) (1R,6S)-1,6-Dihydroxycyclohexa-2,4-diene-1-carboxylate => Catechol. (1R,6S)-1,6-Dihydroxycyclohexa-2,4-diene-1-carboxylate + NAD+ <=> Catechol + NADH + CO2 + H+ (R00813, EC 1.3.1.25). Catalysed by dihydroxycyclohexadiene carboxylate dehydrogenase: NP80_3313.
3) New starting compound: Toluate => cis-1,2-Dihydroxy-4-methylcyclohexa-3,5-diene-1-carboxylate. Toluate + Oxygen + NADH + H+ <=> cis-1,2-Dihydroxy-4-methylcyclohexa-3,5-diene-1-carboxylate + NAD+ (R05290, EC 1.14.12.-). Catalysed by benzoate/toluate 1,2-dioxygenase subunit alpha: NP80_3316; benzoate/toluate 1,2-dioxygenase subunit beta: benB; benzoate/toluate 1,2-dioxygenase reductase component: NP80_3314.
4) cis-1,2-Dihydroxy-4-methylcyclohexa-3,5-diene-1-carboxylate => 4-Methylcatechol. cis-1,2-Dihydroxy-4-methylcyclohexa-3,5-diene-1-carboxylate + NAD+ <=> 4-Methylcatechol + CO2 + NADH + H+ (R05292, EC 1.3.1.67). Catalysed by dihydroxycyclohexadiene carboxylate dehydrogenase: NP80_3313.
5) New starting compound: o-Toluate => 1,2-Dihydroxy-6-methylcyclohexa-3,5-dienecarboxylate. o-Toluate + Oxygen + NADH + H+ <=> 1,2-Dihydroxy-6-methylcyclohexa-3,5-dienecarboxylate + NAD+ (R05428, EC 1.14.12.-). Catalysed by benzoate/toluate 1,2-dioxygenase subunit alpha: NP80_3316; benzoate/toluate 1,2-dioxygenase subunit beta: benB; benzoate/toluate 1,2-dioxygenase reductase component: NP80_3314.
6) 1,2-Dihydroxy-6-methylcyclohexa-3,5-dienecarboxylate => 2,3-Dihydroxytoluene. 1,2-Dihydroxy-6-methylcyclohexa-3,5-dienecarboxylate + NAD+ <=> 2,3-Dihydroxytoluene + NADH + CO2 + H+ (R05314, EC 1.3.1.68). Catalysed by dihydroxycyclohexadiene carboxylate dehydrogenase: NP80_3313.
7) New starting compound: m-Methylbenzoate => 1,6-Dihydroxy-5-methylcyclohexa-2,4-dienecarboxylate. m-Methylbenzoate + NADH + Oxygen + H+ <=> 1,6-Dihydroxy-5-methylcyclohexa-2,4-dienecarboxylate + NAD+ (R05665, EC 1.14.12.-). Catalysed by benzoate/toluate 1,2-dioxygenase subunit alpha: NP80_3316; benzoate/toluate 1,2-dioxygenase subunit beta: benB; benzoate/toluate 1,2-dioxygenase reductase component: NP80_3314.
8) 1,6-Dihydroxy-5-methylcyclohexa-2,4-dienecarboxylate => 2,3-Dihydroxytoluene. 1,6-Dihydroxy-5-methylcyclohexa-2,4-dienecarboxylate + NAD+ <=> 2,3-Dihydroxytoluene + CO2 + NADH + H+ (R05309, EC 1.3.1.-). Catalysed by dihydroxycyclohexadiene carboxylate dehydrogenase: NP80_3313.

Further reactions:
* p-Tolualdehyde => Toluate. p-Tolualdehyde + NADP+ + H2O <=> Toluate + NADPH + H+ (R05289, EC 1.2.1.28). Catalysed by benzaldehyde dehydrogenase (NAD): NP80_2723.
* 2-Methylbenzaldehyde => o-Toluate. 2-Methylbenzaldehyde + NADP+ + H2O <=> o-Toluate + NADPH + H+ (R05663, EC 1.2.1.28). Catalysed by benzaldehyde dehydrogenase (NAD): NP80_2723.
* 3-Methylbenzaldehyde => m-Methylbenzoate. 3-Methylbenzaldehyde + NADP+ + H2O <=> m-Methylbenzoate + NADPH + H+ (R05664, EC 1.2.1.28). Catalysed by benzaldehyde dehydrogenase (NAD): NP80_2723.
* 2-Hydroxy-2,4-pentadienoate => 4-Hydroxy-2-oxopentanoate. 2-Hydroxy-2,4-pentadienoate + H2O <=> 4-Hydroxy-2-oxopentanoate (R02601, EC 4.2.1.80). Catalysed by 2-keto-4-pentenoate hydratase: mhpD (NP80_3432), amnF (NP80_3870).
* 4-Hydroxy-2-oxopentanoate => Pyruvate + Acetaldehyde. Acetaldehyde + Pyruvate <=> 4-Hydroxy-2-oxopentanoate (R00750, EC 4.1.3.39). Catalysed by 4-hydroxy 2-oxovalerate aldolase: dmpG (NP80_3434), dmpG (NP80_3873).
* Acetaldehyde <=> Acetyl-CoA. Acetaldehyde + CoA + NAD+ <=> Acetyl-CoA + NADH + H+ (R00228, EC 1.2.1.10). Catalysed by acetaldehyde dehydrogenase: NP80_3433, NP80_3872.
* 2-Hydroxy-5-methyl-cis,cis-muconic semialdehyde => 2-Hydroxy-5-methyl-cis,cis-muconate. 2-Hydroxy-5-methyl-cis,cis-muconic semialdehyde + NAD+ + H2O <=> 2-Hydroxy-5-methyl-cis,cis-muconate + NADH + H+ (R05353, EC 1.2.1.85). Catalysed by aminomuconate-semialdehyde/2-hydroxymuconate-6-semialdehyde dehydrogenase: NP80_3862.
* 2-Hydroxy-5-methyl-cis,cis-muconate <=> 2-Oxo-5-methyl-cis-muconate (R05389, EC 5.3.2.6). Catalysed by 4-oxalocrotonate tautomerase: dmpI (NP80_4597), dmpI (NP80_3642), NP80_3821.
* 2-Oxo-5-methyl-cis-muconate => 2-Hydroxy-cis-hex-2,4-dienoate. 2-Oxo-5-methyl-cis-muconate <=> 2-Hydroxy-cis-hex-2,4-dienoate + CO2 (R05374, EC 4.1.1.77). Catalysed by 2-oxo-3-hexenedioate decarboxylase: amnE (NP80_3871).
* Toluate => cis-1,2-Dihydroxy-4-methylcyclohexa-3,5-diene-1-carboxylate. Toluate + Oxygen + NADPH + H+ <=> cis-1,2-Dihydroxy-4-methylcyclohexa-3,5-diene-1-carboxylate + NADP+ (R05291, EC 1.14.12.-). Catalysed by benzoate/toluate 1,2-dioxygenase subunit alpha: NP80_3316; benzoate/toluate 1,2-dioxygenase subunit beta: benB; benzoate/toluate 1,2-dioxygenase reductase component: NP80_3314.
* cis-1,2-Dihydroxy-4-methylcyclohexa-3,5-diene-1-carboxylate => 4-Methylcatechol. cis-1,2-Dihydroxy-4-methylcyclohexa-3,5-diene-1-carboxylate + NADP+ <=> 4-Methylcatechol + CO2 + NADPH + H+ (R05293, EC 1.3.1.67). Catalysed by dihydroxycyclohexadiene carboxylate dehydrogenase: NP80_3313.

Compounds on the reference map, across all species:
Pyruvate; Acetyl-CoA; Acetaldehyde; Propanoyl-CoA; Propanal; 2-Hydroxy-2,4-pentadienoate; Toluate; 2,3-Dihydroxytoluene; 4-Hydroxy-2-oxopentanoate; 2-Hydroxy-6-keto-2,4-heptadienoate; p-Cymene; p-Cumic alcohol; 4-Isopropylbenzaldehyde; p-Cumate; cis-2,3-Dihydroxy-2,3-dihydro-p-cumate; 2,3-Dihydroxy-p-cumate; 2-Hydroxy-3-carboxy-6-oxo-7-methylocta-2,4-dienoate; 2-Hydroxy-6-oxo-7-methylocta-2,4-dienoate; 1,6-Dihydroxy-5-methylcyclohexa-2,4-dienecarboxylate; cis-1,2-Dihydroxy-4-methylcyclohexa-3,5-diene-1-carboxylate; 4-Methylcatechol; 1,2-Dihydroxy-6-methylcyclohexa-3,5-dienecarboxylate; p-Xylene; 4-Methylbenzyl alcohol; p-Tolualdehyde; 2-Hydroxy-5-methyl-cis,cis-muconic semialdehyde; 4-Hydroxy-2-oxohexanoic acid; m-Xylene; 3-Methylbenzaldehyde; m-Methylbenzoate; o-Xylene; 2-Methylbenzyl alcohol; 2-Methylbenzaldehyde; o-Toluate; 3-Methylbenzyl alcohol; 2-Hydroxy-5-methyl-cis,cis-muconate; 2-Oxo-5-methyl-cis-muconate; 2-Hydroxy-cis-hex-2,4-dienoate

Modules complete in this genome:
* Benzoate degradation, benzoate => catechol / methylbenzoate => methylcatechol (M00551)

Related pathways:
* Glycolysis / Gluconeogenesis; Citrate cycle (TCA cycle); Toluene degradation; Propanoate metabolism
